One subsystem of BPE_RA11 (Devlin-Moyer/macaw), a genome-scale metabolic model of an organism or community that the file does not name: 3 reactions and 4 genes.

1. propanoate:CoA ligase (AMP-forming);propionate-CoA ligase;propionyl-CoA synthetase, EC 6.2.1.17
   ATP + coenzyme A + propanoate -> AMP + diphosphate + propanoyl-CoA  (system)
   Genes: BP2409

2. 2-methylcitrate synthase, EC 2.3.3.5
   oxaloacetate + propanoyl-CoA + H2O <-> coenzyme A + (2S,3S)-2-methylcitrate + H+  (system)
   Genes: BP2368

3. (2R,3S)-2-methylisocitrate hydro-lyase;2-methylaconitate hydratase;a2-methylaconitate hydratase, EC 4.2.1.99
   (2R,3S)-2-methylisocitrate <-> cis-2-methylaconitate + H2O  (system)
   Genes: BP2021 or BP2369

Subsystem: 2-methylcitrate cycle II